Cardiolipin Biosynthesis CL(i-16:0/i-16:0/18:2(9Z,11Z)/i-21:0) (PW546164)

Organism: Mus musculus
Category: Metabolic
Propagated by homology from PW466777

Description:
Cardiolipin (CL) is an important component of the inner mitochondrial membrane where it constitutes about 20% of the total lipid composition. It is essential for the optimal function of numerous enzymes that are involved in mitochondrial energy metabolism (Wikipedia). Cardiolipin biosynthesis occurs mainly in the mitochondria, but there also exists an alternative synthesis route for CDP-diacylglycerol that takes place in the endoplasmic reticulum. This second route may supplement this pathway. All membrane-localized enzymes are coloured dark green in the image. First, dihydroxyacetone phosphate (or glycerone phosphate) from glycolysis is used by the cytosolic enzyme glycerol-3-phosphate dehydrogenase [NAD(+)] to synthesize sn-glycerol 3-phosphate. Second, the mitochondrial outer membrane enzyme glycerol-3-phosphate acyltransferase esterifies an acyl-group to the sn-1 position of sn-glycerol 3-phosphate to form 1-acyl-sn-glycerol 3-phosphate (lysophosphatidic acid or LPA). Third, the enzyme 1-acyl-sn-glycerol-3-phosphate acyltransferase converts LPA into phosphatidic acid (PA or 1,2-diacyl-sn-glycerol 3-phosphate) by esterifying an acyl-group to the sn-2 position of the glycerol backbone. PA is then transferred to the inner mitochondrial membrane to continue cardiolipin synthesis. Fourth, magnesium-dependent phosphatidate cytidylyltransferase catalyzes the conversion of PA into CDP-diacylglycerol. Fifth, CDP-diacylglycerol--glycerol-3-phosphate 3-phosphatidyltransferase synthesizes phosphatidylglycerophosphate (PGP). Sixth, phosphatidylglycerophosphatase and protein-tyrosine phosphatase dephosphorylates PGP to form phosphatidylglycerol (PG). Last, cardiolipin synthase catalyzes the synthesis of cardiolipin by transferring a phosphatidyl group from a second CDP-diacylglycerol to PG. It requires a divalent metal cation cofactor.

Reactions among these elements:
1. Dihydroxyacetone phosphate + NADH => Glycerol 3-phosphate + NAD; catalysed by Glycerol-3-phosphate dehydrogenase [NAD(+)], cytoplasmic (Gpd1)

Proteins:
Glycerol-3-phosphate dehydrogenase [NAD(+)], cytoplasmic (Gpd1, P13707); Glycerol-3-phosphate dehydrogenase [NAD(+)], cytoplasmic (Gpd1, Q5DTS5); 1-Acyl-sn-glycerol-3-phosphate acyltransferase epsilon (Agpat5, Q9D1E8); 1-acyl-sn-glycerol-3-phosphate acyltransferase epsilon (Agpat5, Q8CGN6); Phosphatidate cytidylyltransferase 2 (Cds2, Q99L43); Phosphatidate cytidylyltransferase 2 (Cds2, Q6NSU1); CDP-diacylglycerol--glycerol-3-phosphate 3-phosphatidyltransferase, mitochondrial (Pgs1, Q8BHF7); CDP-diacylglycerol--glycerol-3-phosphate 3-phosphatidyltransferase, mitochondrial (Pgs1, Q8R4R7); Phosphatidylglycerophosphatase and protein-tyrosine phosphatase 1 (Ptpmt1, Q66GT5); Phosphatidylglycerophosphatase and protein-tyrosine phosphatase 1 (Ptpmt1, Q9D622); Glycerol-3-phosphate acyltransferase; Cardiolipin synthase

Genes in the diagram:
Gpam, Crls1

Metabolites:
CDP-DG(18:2(9Z,11Z)/i-21:0); CDP-DG(i-16:0/i-16:0); Coenzyme A; Cytidine monophosphate; Cytidine triphosphate; Dihydroxyacetone phosphate; Glycerol 3-phosphate; Hydrogen Ion; Isohexadecanoyl-CoA; NAD; NADH; PG(16:0/16:0); Phosphate; Pyrophosphate; Water